# Cardiolipin Biosynthesis CL(a-13:0/17:0/20:0/i-20:0) (PW225969)

Organism: Homo sapiens
Category: Metabolic

## Reactions among these elements
1. Dihydroxyacetone phosphate + NADH => Glycerol 3-phosphate + NAD; catalyst: Glycerol-3-phosphate dehydrogenase [NAD(+)], cytoplasmic (GPD1)
2. Anteisotridecanoyl-CoA + Glycerol 3-phosphate => Coenzyme A + LysoPA(a-13:0/0:0); catalyst: Glycerol-3-phosphate acyltransferase (GPAM)

## Proteins
Glycerol-3-phosphate dehydrogenase [NAD(+)], cytoplasmic (GPD1, P21695); 1-Acyl-sn-glycerol-3-phosphate acyltransferase epsilon (AGPAT5, Q9NUQ2); Phosphatidate cytidylyltransferase 2 (CDS2, O95674); CDP-diacylglycerol--glycerol-3-phosphate 3-phosphatidyltransferase, mitochondrial (PGS1, Q32NB8); Phosphatidylglycerophosphatase and protein-tyrosine phosphatase 1 (PTPMT1, Q8WUK0); Glycerol-3-phosphate acyltransferase

## Genes in the diagram
GPAM

## Metabolites
Anteisotridecanoyl-CoA; Coenzyme A; Cytidine monophosphate; Cytidine triphosphate; Dihydroxyacetone phosphate; Glycerol 3-phosphate; Heptadecanoyl-CoA; Hydrogen Ion; LysoPA(a-13:0/0:0); NAD; NADH; PG(16:0/16:0); Phosphate; Pyrophosphate; Water

## Summary
Cardiolipin (CL) is an important component of the inner mitochondrial membrane where it constitutes about 20% of the total lipid composition. It is essential for the optimal function of numerous enzymes that are involved in mitochondrial energy metabolism (Wikipedia). Cardiolipin biosynthesis occurs mainly in the mitochondria, but there also exists an alternative synthesis route for CDP-diacylglycerol that takes place in the endoplasmic reticulum. This second route may supplement this pathway. All membrane-localized enzymes are coloured dark green in the image. First, dihydroxyacetone phosphate (or glycerone phosphate) from glycolysis is used by the cytosolic enzyme glycerol-3-phosphate dehydrogenase [NAD(+)] to synthesize sn-glycerol 3-phosphate. Second, the mitochondrial outer membrane enzyme glycerol-3-phosphate acyltransferase esterifies an acyl-group to the sn-1 position of sn-glycerol 3-phosphate to form 1-acyl-sn-glycerol 3-phosphate (lysophosphatidic acid or LPA). Third, the enzyme 1-acyl-sn-glycerol-3-phosphate acyltransferase converts LPA into phosphatidic acid (PA or 1,2-diacyl-sn-glycerol 3-phosphate) by esterifying an acyl-group to the sn-2 position of the glycerol backbone. PA is then transferred to the inner mitochondrial membrane to continue cardiolipin synthesis. Fourth, magnesium-dependent phosphatidate cytidylyltransferase catalyzes the conversion of PA into CDP-diacylglycerol. Fifth, CDP-diacylglycerol--glycerol-3-phosphate 3-phosphatidyltransferase synthesizes phosphatidylglycerophosphate (PGP). Sixth, phosphatidylglycerophosphatase and protein-tyrosine phosphatase dephosphorylates PGP to form phosphatidylglycerol (PG). Last, cardiolipin synthase catalyzes the synthesis of cardiolipin by transferring a phosphatidyl group from a second CDP-diacylglycerol to PG. It requires a divalent metal cation cofactor.

## References
PMID 16678169, PMID 21173190, PMID 22409430, PMID 16460752